One subsystem of filtered-Reactions.tbl (DriesClose/Validation-PaRMMoSaHN), a genome-scale metabolic model of an organism or community that the file does not name: 5 reactions and 5 genes.

1. 5-phosphoribosylamine:diphosphate phospho-alpha-D-ribosyltransferase (glutamate-amidating), EC 2.4.2.14
   H2O + L-Glutamine + PRPP → H+ + L-Glutamate + PPi + 5-Phosphoribosylamine  (cytosol)
   Genes: KMAKEL_01185
   KEGG R01072; MetaNetX MNXR100287

2. 5-Phospho-D-ribosylamine:glycine ligase (ADP-forming), EC 6.3.4.13, 6.3.1.3
   ATP + Glycine + 5-Phosphoribosylamine → H+ + ADP + Phosphate + GAR  (cytosol)
   Genes: KMAKEL_02005
   KEGG R04144; MetaNetX MNXR103139

3. 10-Formyltetrahydrofolate:5'-phosphoribosylglycinamide formyltransferase, EC 2.1.2.2
   10-Formyltetrahydrofolate + GAR ⇌ H+ + Tetrahydrofolate + N-Formyl-GAR  (cytosol)
   Genes: KMAKEL_02010
   KEGG R04325; MetaNetX MNXR99623

4. 5'-Phosphoribosylformylglycinamide:L-glutamine amido-ligase (ADP-forming), EC 6.3.5.3
   H2O + ATP + L-Glutamine + N-Formyl-GAR → H+ + ADP + Phosphate + L-Glutamate + 5'-Phosphoribosylformylglycinamidine  (cytosol)
   Genes: KMAKEL_14775
   MetaNetX MNXR108904

5. 2-(Formamido)-N1-(5-phosphoribosyl)acetamidine cyclo-ligase (ADP-forming), EC 6.3.3.1
   ATP + 5'-Phosphoribosylformylglycinamidine → H+ + ADP + Phosphate + AIR  (cytosol)
   Genes: KMAKEL_02015
   MetaNetX MNXR108734

Genes: KMAKEL_01185, KMAKEL_02005, KMAKEL_02015, KMAKEL_02010, KMAKEL_14775

Subsystem: 5-aminoimidazole ribonucleotide biosynthesis I